A KEGG organism pathway
Organism: Paenibacillus sp. Y412MC10 (Prokaryotes > Bacteria > Bacilli > Paenibacillus)
Derived from the reference map by orthology, which does not show that the pathway is active here.

Reaction sequence 1
Step 1: UDP => dUDP. dUDP + Thioredoxin disulfide + H2O <=> Thioredoxin + UDP (R02018, EC 1.17.4.1). Catalysed by ribonucleoside-diphosphate reductase alpha chain: GYMC10_0663, GYMC10_4551; ribonucleoside-diphosphate reductase beta chain: GYMC10_0662.
Step 2: dUDP <=> dUTP. ATP + dUDP <=> ADP + dUTP (R02331, EC 2.7.4.6). Catalysed by nucleoside-diphosphate kinase: GYMC10_2204.
Step 3: dUTP => dUMP. dUTP + H2O <=> dUMP + Diphosphate (R02100, EC 3.6.1.23). Catalysed by dUTP diphosphatase: GYMC10_4134.
Step 4: dUMP => dTMP. dUMP + 5,10-Methylenetetrahydrofolate <=> Dihydrofolate + dTMP (R02101, EC 2.1.1.45). Catalysed by thymidylate synthase: GYMC10_2405.
Step 5: dTMP => dTDP. ATP + dTMP <=> ADP + dTDP (R02094, EC 2.7.4.9). Catalysed by dTMP kinase: GYMC10_0014.
Step 6: dTDP <=> dTTP. ATP + dTDP <=> ADP + dTTP (R02093, EC 2.7.4.6). Catalysed by nucleoside-diphosphate kinase: GYMC10_2204.

Reaction sequence 2
Step 1: UMP <=> UDP. ATP + UMP <=> ADP + UDP (R00158, EC 2.7.4.22). Catalysed by uridylate kinase: GYMC10_4155.
Step 2: UDP <=> UTP. ATP + UDP <=> ADP + UTP (R00156, EC 2.7.4.6). Catalysed by nucleoside-diphosphate kinase: GYMC10_2204.
Step 3: UTP => CTP. ATP + UTP + Ammonia <=> ADP + Orthophosphate + CTP (R00571, EC 6.3.4.2). Catalysed by CTP synthase: GYMC10_0125. Alternatively: ATP + UTP + L-Glutamine + H2O <=> ADP + Orthophosphate + CTP + L-Glutamate (R00573, EC 6.3.4.2). Catalysed by CTP synthase: GYMC10_0125.
Step 4: CTP <=> CDP. ATP + CDP <=> ADP + CTP (R00570, EC 2.7.4.6). Catalysed by nucleoside-diphosphate kinase: GYMC10_2204.

Reaction sequence 3
Step 1: ADP => dADP. dADP + Thioredoxin disulfide + H2O <=> Thioredoxin + ADP (R02017, EC 1.17.4.1). Catalysed by ribonucleoside-diphosphate reductase alpha chain: GYMC10_0663, GYMC10_4551; ribonucleoside-diphosphate reductase beta chain: GYMC10_0662.
Step 2: dADP => dATP. ATP + dADP <=> ADP + dATP (R01137, EC 2.7.4.6). Catalysed by nucleoside-diphosphate kinase: GYMC10_2204.
Step 3: New starting compound: GDP => dGDP. dGDP + Thioredoxin disulfide + H2O <=> GDP + Thioredoxin (R02019, EC 1.17.4.1). Catalysed by ribonucleoside-diphosphate reductase alpha chain: GYMC10_0663, GYMC10_4551; ribonucleoside-diphosphate reductase beta chain: GYMC10_0662.
Step 4: dGDP => dGTP. ATP + dGDP <=> ADP + dGTP (R01857, EC 2.7.4.6). Catalysed by nucleoside-diphosphate kinase: GYMC10_2204.
Step 5: New starting compound: CDP => dCDP. dCDP + Thioredoxin disulfide + H2O <=> Thioredoxin + CDP (R02024, EC 1.17.4.1). Catalysed by ribonucleoside-diphosphate reductase alpha chain: GYMC10_0663, GYMC10_4551; ribonucleoside-diphosphate reductase beta chain: GYMC10_0662.
Step 6: dCDP <=> dCTP. ATP + dCDP <=> ADP + dCTP (R02326, EC 2.7.4.6). Catalysed by nucleoside-diphosphate kinase: GYMC10_2204.
Step 7: New starting compound: UDP => dUDP. Reaction R02018 (GYMC10_0663, GYMC10_4551, GYMC10_0662), as in step 1 of reaction sequence 1.
Step 8: dUDP <=> dUTP. Reaction R02331 (GYMC10_2204), as in step 2 of reaction sequence 1.

Reaction sequence 4
Step 1: L-Glutamine => Carbamoyl phosphate. 2 ATP + L-Glutamine + HCO3- + H2O <=> 2 ADP + Orthophosphate + L-Glutamate + Carbamoyl phosphate (R00575, EC 6.3.5.5). Catalysed by carbamoyl-phosphate synthase large subunit: GYMC10_1845; carbamoyl-phosphate synthase small subunit: GYMC10_1844.
Step 2: Carbamoyl phosphate => N-Carbamoyl-L-aspartate. Carbamoyl phosphate + L-Aspartate <=> Orthophosphate + N-Carbamoyl-L-aspartate (R01397, EC 2.1.3.2). Catalysed by aspartate carbamoyltransferase catalytic subunit: GYMC10_1842.
Step 3: N-Carbamoyl-L-aspartate <=> (S)-Dihydroorotate. (S)-Dihydroorotate + H2O <=> N-Carbamoyl-L-aspartate (R01993, EC 3.5.2.3). Catalysed by dihydroorotase: GYMC10_1843, GYMC10_5788.
Step 4: (S)-Dihydroorotate <=> Orotate. (S)-Dihydroorotate + Quinone <=> Orotate + Hydroquinone (R01868, EC 1.3.5.2). Catalysed by dihydroorotate dehydrogenase: GYMC10_4588. Alternatively: (S)-Dihydroorotate + NAD+ <=> Orotate + H+ + NADH (R01869, EC 1.3.1.14). Catalysed by dihydroorotate dehydrogenase electron transfer subunit: GYMC10_0405; dihydroorotate dehydrogenase (NAD+) catalytic subunit: GYMC10_0404.
Step 5: Orotate + 5-Phospho-alpha-D-ribose 1-diphosphate <=> Orotidine 5'-phosphate. Orotidine 5'-phosphate + Diphosphate <=> Orotate + 5-Phospho-alpha-D-ribose 1-diphosphate (R01870, EC 2.4.2.10). Catalysed by orotate phosphoribosyltransferase: GYMC10_1847.
Step 6: Orotidine 5'-phosphate => UMP. Orotidine 5'-phosphate <=> UMP + CO2 (R00965, EC 4.1.1.23). Catalysed by orotidine-5'-phosphate decarboxylase: GYMC10_1846.

Further reactions
(Z)-3-Ureidoacrylate peracid => (Z)-3-Peroxyaminoacrylate. (Z)-3-Ureidoacrylate peracid + H2O <=> (Z)-3-Peroxyaminoacrylate + Carbamate (R09947, EC 3.5.1.110). Catalysed by ureidoacrylate peracid hydrolase: GYMC10_1699.
Uracil => UMP. UMP + Diphosphate <=> Uracil + 5-Phospho-alpha-D-ribose 1-diphosphate (R00966, EC 2.4.2.9). Catalysed by uracil phosphoribosyltransferase: GYMC10_5916; pyrimidine operon attenuation protein / uracil phosphoribosyltransferase: GYMC10_1841.
UMP => Uridine. UMP + H2O <=> Uridine + Orthophosphate (R00963, EC 3.1.3.5). Catalysed by 5'-nucleotidase: GYMC10_2518.
Uridine => UMP. ATP + Uridine <=> ADP + UMP (R00964, EC 2.7.1.48). Catalysed by uridine kinase: GYMC10_0436, GYMC10_4001.
Uridine => UMP. UTP + Uridine <=> UDP + UMP (R00967). Catalysed by uridine kinase: GYMC10_0436, GYMC10_4001.
Uridine => UMP. GTP + Uridine <=> GDP + UMP (R00968, EC 2.7.1.48). Catalysed by uridine kinase: GYMC10_0436, GYMC10_4001.
Uridine => UMP. ITP + Uridine <=> IDP + UMP (R00970). Catalysed by uridine kinase: GYMC10_0436, GYMC10_4001.
Uridine <=> Uracil. Uridine + Orthophosphate <=> Uracil + alpha-D-Ribose 1-phosphate (R01876, EC 2.4.2.2, 2.4.2.3). Catalysed by pyrimidine-nucleoside phosphorylase: GYMC10_5645; uridine phosphorylase: GYMC10_1179; purine/pyrimidine-nucleoside phosphorylase: GYMC10_5213.
Uridine => UMP. dGTP + Uridine <=> dGDP + UMP (R01880). Catalysed by uridine kinase: GYMC10_0436, GYMC10_4001.
Uridine => UMP. dTTP + Uridine <=> dTDP + UMP (R02097). Catalysed by uridine kinase: GYMC10_0436, GYMC10_4001.
Uridine => UMP. dCTP + Uridine <=> dCDP + UMP (R02327). Catalysed by uridine kinase: GYMC10_0436, GYMC10_4001.
Uridine => UMP. dUTP + Uridine <=> dUDP + UMP (R02332). Catalysed by uridine kinase: GYMC10_0436, GYMC10_4001.
dUMP => dUDP. ATP + dUMP <=> ADP + dUDP (R02098, EC 2.7.4.9). Catalysed by dTMP kinase: GYMC10_0014.
dUMP => Deoxyuridine. dUMP + H2O <=> Deoxyuridine + Orthophosphate (R02102, EC 3.1.3.5). Catalysed by 5'-nucleotidase: GYMC10_2518.
Deoxyuridine => dUMP. ATP + Deoxyuridine <=> ADP + dUMP (R02099, EC 2.7.1.21). Catalysed by thymidine kinase: GYMC10_3846.
Deoxyuridine <=> Uracil. Deoxyuridine + Orthophosphate <=> Uracil + 2-Deoxy-D-ribose 1-phosphate (R02484, EC 2.4.2.2, 2.4.2.3). Catalysed by pyrimidine-nucleoside phosphorylase: GYMC10_5645; uridine phosphorylase: GYMC10_1179.
dTMP => Thymidine. dTMP + H2O <=> Thymidine + Orthophosphate (R01569, EC 3.1.3.5). Catalysed by 5'-nucleotidase: GYMC10_2518.
Thymidine => dTMP. ATP + Thymidine <=> ADP + dTMP (R01567, EC 2.7.1.21). Catalysed by thymidine kinase: GYMC10_3846.
Thymidine <=> Thymine + 2-Deoxy-D-ribose 1-phosphate. Thymidine + Orthophosphate <=> Thymine + 2-Deoxy-D-ribose 1-phosphate (R01570, EC 2.4.2.2). Catalysed by pyrimidine-nucleoside phosphorylase: GYMC10_5645; purine/pyrimidine-nucleoside phosphorylase: GYMC10_5213.
dTTP => dTMP. dTTP + H2O <=> dTMP + Diphosphate (R11323, EC 3.6.1.-). Catalysed by nucleoside triphosphate pyrophosphatase: GYMC10_1530.
Ureidoacrylate => Aminoacrylate + Carbamate. Ureidoacrylate + H2O <=> Aminoacrylate + Carbamate (R09980, EC 3.5.1.110). Catalysed by ureidoacrylate peracid hydrolase: GYMC10_1699.
UTP => UMP. UTP + H2O <=> UMP + Diphosphate (R00662, EC 3.6.1.-). Catalysed by nucleoside triphosphate pyrophosphatase: GYMC10_1530.
UTP => dUTP. UTP + Formate <=> dUTP + CO2 + H2O (R11635, EC 1.1.98.6). Catalysed by ribonucleoside-triphosphate reductase (formate): GYMC10_1586.
CTP => CMP. CTP + H2O <=> CMP + Diphosphate (R00515, EC 3.6.1.-). Catalysed by nucleoside triphosphate pyrophosphatase: GYMC10_1530.
Cytosine => Uracil. Cytosine + H2O <=> Uracil + Ammonia (R00974, EC 3.5.4.1). Catalysed by cytosine/creatinine deaminase: GYMC10_3398.
Cytosine <=> Cytidine. Cytidine + Orthophosphate <=> Cytosine + alpha-D-Ribose 1-phosphate (R02296, EC 2.4.2.2). Catalysed by pyrimidine-nucleoside phosphorylase: GYMC10_5645; purine/pyrimidine-nucleoside phosphorylase: GYMC10_5213.
Cytidine => CMP. ATP + Cytidine <=> ADP + CMP (R00513, EC 2.7.1.48). Catalysed by uridine kinase: GYMC10_0436, GYMC10_4001.
CMP => Cytidine. CMP + H2O <=> Cytidine + Orthophosphate (R00511, EC 3.1.3.5). Catalysed by 5'-nucleotidase: GYMC10_2518.
Cytidine => CMP. UTP + Cytidine <=> UDP + CMP (R00516). Catalysed by uridine kinase: GYMC10_0436, GYMC10_4001.
CMP <=> CDP. ATP + CMP <=> ADP + CDP (R00512, EC 2.7.4.25). Catalysed by CMP/dCMP kinase: GYMC10_2181.
dCMP => dUMP. dCMP + H2O <=> dUMP + Ammonia (R01663, EC 3.5.4.12). Catalysed by dCMP deaminase: GYMC10_1724.
dCMP => Deoxycytidine. dCMP + H2O <=> Deoxycytidine + Orthophosphate (R01664, EC 3.1.3.5). Catalysed by 5'-nucleotidase: GYMC10_2518.
dCMP <=> dCDP. ATP + dCMP <=> ADP + dCDP (R01665, EC 2.7.4.25). Catalysed by CMP/dCMP kinase: GYMC10_2181.
2'-Deoxy-5-hydroxymethylcytidine-5'-diphosphate => 2'-Deoxy-5-hydroxymethylcytidine-5'-triphosphate. 2'-Deoxy-5-hydroxymethylcytidine-5'-diphosphate + ATP <=> 2'-Deoxy-5-hydroxymethylcytidine-5'-triphosphate + ADP (R00139, EC 2.7.4.6). Catalysed by nucleoside-diphosphate kinase: GYMC10_2204.
Deoxycytidine => Deoxyuridine. Deoxycytidine + H2O <=> Deoxyuridine + Ammonia (R02485, EC 3.5.4.5). Catalysed by cytidine deaminase: GYMC10_1766.
Cytidine => CMP. GTP + Cytidine <=> GDP + CMP (R00517, EC 2.7.1.48). Catalysed by uridine kinase: GYMC10_0436, GYMC10_4001.
Cytidine => CMP. dATP + Cytidine <=> dADP + CMP (R01548). Catalysed by uridine kinase: GYMC10_0436, GYMC10_4001.
Cytidine => Uridine. Cytidine + H2O <=> Uridine + Ammonia (R01878, EC 3.5.4.5). Catalysed by cytidine deaminase: GYMC10_1766.
Cytidine => CMP. dGTP + Cytidine <=> dGDP + CMP (R02091). Catalysed by uridine kinase: GYMC10_0436, GYMC10_4001.
Cytidine => CMP. dCTP + Cytidine <=> dCDP + CMP (R02371). Catalysed by uridine kinase: GYMC10_0436, GYMC10_4001.
Cytidine => CMP. dUTP + Cytidine <=> dUDP + CMP (R02372). Catalysed by uridine kinase: GYMC10_0436, GYMC10_4001.
CTP => dCTP. CTP + Formate <=> dCTP + CO2 + H2O (R11636, EC 1.1.98.6). Catalysed by ribonucleoside-triphosphate reductase (formate): GYMC10_1586.
5-Methylcytosine => Thymine. 5-Methylcytosine + H2O <=> Thymine + Ammonia (R01411, EC 3.5.4.1). Catalysed by cytosine/creatinine deaminase: GYMC10_3398.
2',3'-Cyclic UMP => 3'-UMP. 2',3'-Cyclic UMP + H2O <=> 3'-UMP (R03538, EC 3.1.4.16). Catalysed by 2',3'-cyclic-nucleotide 2'-phosphodiesterase / 3'-nucleotidase: GYMC10_2903; 2',3'-cyclic-nucleotide 2'-phosphodiesterase: GYMC10_4105.
3'-UMP => Uridine. 3'-UMP + H2O <=> Uridine + Orthophosphate (R01877, EC 3.1.3.6). Catalysed by 2',3'-cyclic-nucleotide 2'-phosphodiesterase / 3'-nucleotidase: GYMC10_2903.
2',3'-Cyclic CMP => 3'-CMP. 2',3'-Cyclic CMP + H2O <=> 3'-CMP (R03929, EC 3.1.4.16). Catalysed by 2',3'-cyclic-nucleotide 2'-phosphodiesterase / 3'-nucleotidase: GYMC10_2903; 2',3'-cyclic-nucleotide 2'-phosphodiesterase: GYMC10_4105.
3'-CMP => Cytidine. 3'-CMP + H2O <=> Cytidine + Orthophosphate (R02370, EC 3.1.3.6). Catalysed by 2',3'-cyclic-nucleotide 2'-phosphodiesterase / 3'-nucleotidase: GYMC10_2903.

Name of this pathway: Pyrimidine metabolism - Paenibacillus sp. Y412MC10
KEGG pathway gym00240
Class: Metabolism > Nucleotide metabolism

Modules complete in this genome
Pyrimidine ribonucleotide biosynthesis, UMP => UDP/UTP,CDP/CTP (M00052)
Deoxyribonucleotide biosynthesis, ADP/GDP/CDP/UDP => dATP/dGTP/dCTP/dUTP (M00053)
Pyrimidine deoxyribonucleotide biosynthesis, UDP => dTTP (M00938)
